Lactobacillus crispatus strain UMNLC5 (Tjmoutinho/Lactobacillus): Porphyrin and chlorophyll metabolism
Organism: Lactobacillus crispatus
24 reactions and 1 gene.
The model file names no subsystems; reactions are grouped by the subsystem or pathway that their identifiers have in BiGG, VMH, KEGG or MetaCyc, so a group may be only a fragment of its pathway.

reaction | equation | compartment | EC | gene rule | PMID
L-Glutamate:tRNA(Glu) ligase (AMP-forming) | ATP + L-Glutamate + tRNA-Glu → PPi + AMP + H+ + L-Glutamyl-tRNA-Glu | cytosol | 6.1.1.17, 6.1.1.24 | 47770__SBML_DOTISBML_DOT__peg_._1700 | -
Fe(II):oxygen oxidoreductase | 2 H2O + 4 fe3 → O2 + 4 H+ + 4 Fe2+ | cytosol | 1.16.3.1 | - | -
S-Adenosyl-L-methionine:uroporphyrin-III C-methyltransferase | Sirohydrochlorin + Fe2+ → 2 H+ + Siroheme | cytosol | 4.99.1.4 | - | -
ATP:cobinamide Cobeta-adenosyltransferase | ATP + H+ + Cobinamide → Triphosphate + Adenosyl cobinamide | cytosol | 2.5.1.17 | - | -
ATP:cob(I)yrinic acid-a,c-diamide Cobeta-adenosyltransferase | Triphosphate + Adenosyl cobyrinate diamide → ATP + H+ + Cob(I)yrinate diamide | cytosol | 2.5.1.17 | - | -
adenosylcobyric acid:(R)-1-aminopropan-2-ol ligase (ADP-forming) | ADP + Phosphate + H+ + Adenosyl cobinamide → ATP + 1-Aminopropan-2-ol + Adenosylcobyric acid | cytosol | 6.3.1.10 | - | -
adenosylcobyric acid synthase (glutamine-hydrolysing) | 4 ADP + 4 Phosphate + 4 L-Glutamate + 4 H+ + Adenosylcobyric acid → 4 H2O + 4 ATP + 4 L-Glutamine + Adenosyl cobyrinate diamide | cytosol | 6.3.5.10 | - | -
Adenosyl cobinamide kinase | ATP + Adenosyl cobinamide → ADP + H+ + Adenosyl cobinamide phosphate | cytosol | 2.7.1.156 | - | -
Adenosyl cobinamide phosphate guanyltransferase | GTP + Adenosyl cobinamide phosphate → PPi + H+ + Adenosylcobinamide-GDP | cytosol | 2.7.7.62 | - | -
Adenosylcobalamin 5'-phosphate synthase | alpha-Ribazole + Adenosylcobinamide-GDP → H+ + GMP + Calomide | cytosol | 2.7.8.26 | - | -
precorrin-6A reductase | NADP + Cobalt-precorrin 6B → NADPH + H+ + Cobalt-precorrin 6 | cytosol | 1.3.1.54 | - | -
sirohydrochlorin cobalt-lyase | 2 H+ + Cobalt-precorrin 2 → Co2+ + Sirohydrochlorin | cytosol | 4.99.1.3 | - | -
cobyrinate:L-glutamine amido-ligase (ADP-forming) | 2 ADP + 2 Phosphate + 2 L-Glutamate + 2 H+ + Cob(II)yrinate diamide → 2 H2O + 2 ATP + 2 L-Glutamine + Cobyrinate | cytosol | 6.3.5.11 | - | -
precorrin-8X methylmutase | Cobyrinate → 2 H+ + Cobalt-precorrin 8 | cytosol | 5.4.1.2, 5.4.99.60 | - | -
Nicotinate-nucleotide:dimethylbenzimidazole phospho-D-ribosyltransferase | Nicotinate ribonucleotide + Dimethylbenzimidazole → H+ + Niacin + alpha-Ribazole 5'-phosphate | cytosol | 2.4.2.21 | - | -
alpha-ribazole 5-phosphate phosphatase | H2O + alpha-Ribazole 5'-phosphate → Phosphate + alpha-Ribazole | cytosol | 3.1.3.73 | - | -
protoheme ferro-lyase (protoporphyrin-forming) | Heme + 2 H+ → Protoporphyrin + Fe2+ | cytosol | 4.99.1.1 | - | -
Protoporphyrinogen-IX:oxygen oxidoreductase | 6 H2O + 2 Protoporphyrin → 3 O2 + 2 ProtoporphyrinogenIX | cytosol | 1.3.3.4 | - | -
Coproporphyrinogen:oxygen oxidoreductase(decarboxylating) | 2 H2O + 2 CO2 + ProtoporphyrinogenIX → O2 + 2 H+ + CoproporphyrinogenIII | cytosol | 1.3.3.3 | - | -
Uroporphyrinogen-III carboxy-lyase | 4 CO2 + CoproporphyrinogenIII → 4 H+ + UroporphyrinogenIII | cytosol | 4.1.1.37 | - | -
S-Adenosyl-L-methionine:uroporphyrin-III C-methyltransferase | 2 S-Adenosyl-L-methionine + UroporphyrinogenIII → 2 S-Adenosyl-homocysteine + H+ + Precorrin 2 | cytosol | 2.1.1.107 | - | -
precorrin-3B C17-methyltransferase | S-Adenosyl-homocysteine + Cobalt-precorrin 4 → S-Adenosyl-L-methionine + Cobalt-precorrin 3 | cytosol | 2.1.1.131 | - | -
cobalt-precorrin-4 methyltransferase | S-Adenosyl-homocysteine + H+ + Cobalt-precorrin 5 → S-Adenosyl-L-methionine + Cobalt-precorrin 4 | cytosol | 2.1.1.133 | - | -
S-Adenosyl-L-methionine:uroporphyrin-III C-methyltransferase | NAD + Precorrin 2 → NADH + 2 H+ + Sirohydrochlorin | cytosol | 1.3.1.76 | - | -